Glutamate metabolism in an organism or community that the file does not name
Subsystem of fuc101 (y1zh2/the-GEM-of-Kosakonia), a genome-scale metabolic model of an organism or community that the file does not name. It holds 6 reactions and 9 genes.
The model file names no subsystems; reactions are grouped by the subsystem or pathway that their identifiers have in BiGG, VMH, KEGG or MetaCyc, so a group may be only a fragment of its pathway.

- ATP + L-Glutamate + Ammonium -> ADP + L-Glutamine + H+ + Phosphate in the cytosol. Glutamine synthetase (EC 6.3.1.2), encoded by orf04247. Rhea 16169, 16170; KEGG R00253; MetaNetX MNXR100024.
- L-Glutamine + H2O -> L-Glutamate + Ammonium in the cytosol. Glutaminase (EC 1.4.1.13, 1.4.7.1, 3.5.1.2, 3.5.1.38, 4.3.3.6, 6.3.4.2, 6.3.5.2, 6.3.5.4, 6.3.5.5), encoded by orf01875 or orf02334. Rhea 15889, 15890; KEGG R00256; MetaNetX MNXR100030.
- L-Glutamate + H+ -> 4-Aminobutanoate + CO2 in the cytosol. Glutamate Decarboxylase (EC 4.1.1.15), encoded by orf00060. Rhea 17785, 17786; KEGG R00261; MetaNetX MNXR95942.
- L-Glutamate + H2O + Nicotinamide adenine dinucleotide <-> 2-Oxoglutarate + H+ + Nicotinamide adenine dinucleotide - reduced + Ammonium in the cytosol. Glutamate dehydrogenase  NAD (EC 1.4.1.2, 1.4.1.3, 1.4.1.4), encoded by orf02528. Rhea 15133, 15134; KEGG R00243; MetaNetX MNXR100085.
- 2-Oxoglutarate + L-Glutamine + H+ + Nicotinamide adenine dinucleotide phosphate - reduced -> 2 L-Glutamate + Nicotinamide adenine dinucleotide phosphate in the cytosol. Glutamate synthase (NADPH) (EC 1.4.1.13), encoded by orf01201 or orf01323 or (orf00459 and orf00460). Rhea 15501, 15502; KEGG R00114; MetaNetX MNXR100291.
- L-Glutamate + H2O + Nicotinamide adenine dinucleotide phosphate -> 2-Oxoglutarate + H+ + Nicotinamide adenine dinucleotide phosphate - reduced + Ammonium in the cytosol. Glutamate dehydrogenase (NADP) (EC 1.4.1.13, 1.4.1.3, 1.4.1.4), encoded by orf02528 or (orf00459 and orf00460). Rhea 11612, 11613; KEGG R00248; MetaNetX MNXR100086.